AGORA2 Streptococcus oralis SK100: Bile acid metabolism
Organism: Streptococcus oralis SK100
3 reactions and 3 genes.

1. 7alpha,12alpha-dihydroxy-3-oxochol-4-enoate hydro-lyase
   7alpha,12alpha-Dihydroxy-3-oxochol-4-enoate <=> H2O + 12alpha-Hydroxy-3-oxochola-4,6-dienoate  (cytosol)
   Genes: WP_000022821.1

2. Glycodeoxycholate hydrolysis by bile salt hydrolase (EC 3.5.1.24)
   Glycodeoxycholic Acid + H2O => deoxycholic acid + Glycine + H+  (extracellular space)
   Genes: WP_025171539.1 or HMPREF1114_RS10275

3. Taurodeoxycholate hydrolysis by bile salt hydrolase (EC 3.5.1.24)
   H2O + Taurodeoxycholic acid => deoxycholic acid + Taurine  (extracellular space)
   Genes: HMPREF1114_RS10275 or WP_025171539.1